# Pyruvate metabolism - Cellulomonas sp. C5510
KEGG pathway celc00620
Organism: Cellulomonas sp. C5510 (Prokaryotes > Bacteria > Actinomycetota > Cellulomonas)
Genes are placed on KEGG's reference pathway by orthology. The organism may not use every step.
Class: Metabolism > Carbohydrate metabolism

[Pyruvate oxidation, pyruvate => acetyl-CoA (module M00307, complete in this genome)]
1) Pyruvate + Thiamin diphosphate => 2-(alpha-Hydroxyethyl)thiamine diphosphate. Pyruvate + Thiamin diphosphate <=> 2-(alpha-Hydroxyethyl)thiamine diphosphate + CO2 (R00014, EC 1.2.4.1). Catalysed by pyruvate dehydrogenase E1 component: aceE (K5O09_06915).
2) 2-(alpha-Hydroxyethyl)thiamine diphosphate + Enzyme N6-(lipoyl)lysine <=> [Dihydrolipoyllysine-residue acetyltransferase] S-acetyldihydrolipoyllysine + Thiamin diphosphate (R03270, EC 1.2.4.1). Catalysed by pyruvate dehydrogenase E1 component: aceE.
3) [Dihydrolipoyllysine-residue acetyltransferase] S-acetyldihydrolipoyllysine <=> Acetyl-CoA + Enzyme N6-(dihydrolipoyl)lysine. Acetyl-CoA + Enzyme N6-(dihydrolipoyl)lysine <=> CoA + [Dihydrolipoyllysine-residue acetyltransferase] S-acetyldihydrolipoyllysine (R02569, EC 2.3.1.12). Catalysed by pyruvate dehydrogenase E2 component (dihydrolipoyllysine-residue acetyltransferase): sucB (K5O09_08385).
* Alternative to steps 1-3: Pyruvate => Acetyl-CoA. Pyruvate + CoA + NAD+ <=> Acetyl-CoA + CO2 + NADH + H+ (R00209, EC 1.2.1.104). Catalysed by pyruvate dehydrogenase E1 component: aceE; dihydrolipoyl dehydrogenase: lpdA (K5O09_08390); pyruvate dehydrogenase E2 component (dihydrolipoyllysine-residue acetyltransferase): sucB.
4) Enzyme N6-(dihydrolipoyl)lysine <=> Enzyme N6-(lipoyl)lysine. Enzyme N6-(dihydrolipoyl)lysine + NAD+ <=> Enzyme N6-(lipoyl)lysine + NADH + H+ (R07618, EC 1.8.1.4). Catalysed by dihydrolipoyl dehydrogenase: lpdA.

[Phosphate acetyltransferase-acetate kinase pathway, acetyl-CoA => acetate (module M00579, complete in this genome)]
1) Acetyl-CoA <=> Acetyl phosphate. Acetyl-CoA + Orthophosphate <=> CoA + Acetyl phosphate (R00230, EC 2.3.1.8). Catalysed by phosphate acetyltransferase: pta (K5O09_14570).
2) Acetyl phosphate <=> Acetate. ATP + Acetate <=> ADP + Acetyl phosphate (R00315, EC 2.7.2.1). Catalysed by acetate kinase: K5O09_14575.

[C4-dicarboxylic acid cycle, NADP - malic enzyme type (module M00172, partly present)]
1) Phosphoenolpyruvate => Oxaloacetate. Orthophosphate + Oxaloacetate <=> H2O + Phosphoenolpyruvate + CO2 (R00345, EC 4.1.1.31). Catalysed by phosphoenolpyruvate carboxylase: K5O09_15085.
2) Oxaloacetate <=> (S)-Malate. Reaction R00343. No gene is listed for this step.
3) (S)-Malate <=> Pyruvate + CO2. Reaction R00216. No gene is listed for this step.
4) Pyruvate <=> Phosphoenolpyruvate. ATP + Pyruvate + Orthophosphate <=> AMP + Phosphoenolpyruvate + Diphosphate (R00206, EC 2.7.9.1). Catalysed by pyruvate, orthophosphate dikinase: ppdK (K5O09_12315).

[Further reactions]
* Phosphoenolpyruvate => Pyruvate. ATP + Pyruvate <=> ADP + Phosphoenolpyruvate (R00200, EC 2.7.1.40). Catalysed by pyruvate kinase: pyk (K5O09_10430).
* Acetyl phosphate => Acetate. Acetyl phosphate + H2O <=> Acetate + Orthophosphate (R00317, EC 3.6.1.7). Catalysed by acylphosphatase: K5O09_15420.
* Acetyl-CoA + Formate <=> Pyruvate. Acetyl-CoA + Formate <=> CoA + Pyruvate (R00212, EC 2.3.1.54). Catalysed by formate C-acetyltransferase: pflB (K5O09_10720).
* Acetate <=> Acetyl adenylate. ATP + Acetate <=> Diphosphate + Acetyl adenylate (R00316, EC 6.2.1.1). Catalysed by acetyl-CoA synthetase: acs (K5O09_01375), acs (K5O09_06475).
* Acetyl adenylate <=> Acetyl-CoA. Acetyl adenylate + CoA <=> AMP + Acetyl-CoA (R00236, EC 6.2.1.1). Catalysed by acetyl-CoA synthetase: acs.
* Acetyl-CoA => Acetoacetyl-CoA. 2 Acetyl-CoA <=> CoA + Acetoacetyl-CoA (R00238, EC 2.3.1.9). Catalysed by acetyl-CoA C-acetyltransferase: K5O09_15945.
* (S)-Malate <=> Pyruvate. (S)-Malate + NAD+ <=> Pyruvate + CO2 + NADH + H+ (R00214, EC 1.1.1.38). Catalysed by malate dehydrogenase (oxaloacetate-decarboxylating): K5O09_01395.
* Pyruvate => Acetate. Pyruvate + Ubiquinone + H2O <=> Acetate + Ubiquinol + CO2 (R03145, EC 1.2.5.1). Catalysed by pyruvate dehydrogenase (quinone): K5O09_00900.
* Acetyl-CoA => Malonyl-CoA. ATP + Acetyl-CoA + HCO3- <=> ADP + Orthophosphate + Malonyl-CoA (R00742, EC 6.4.1.2). Catalysed by acetyl-CoA/propionyl-CoA/long-chain acyl-CoA carboxylase, biotin carboxylase, biotin carboxyl carrier protein: K5O09_04585.
* Acetyl-CoA <=> Acetate. Acetyl-CoA + Propanoate <=> Acetate + Propanoyl-CoA (R00928, EC 2.8.3.1). Catalysed by propionate CoA-transferase: K5O09_01510.
* Acetyl-CoA => alpha-Isopropylmalate. alpha-Isopropylmalate + CoA <=> Acetyl-CoA + 3-Methyl-2-oxobutanoic acid + H2O (R01213, EC 2.3.3.13). Catalysed by 2-isopropylmalate synthase: cimA (K5O09_05260), leuA (K5O09_12225).
* Phosphoenolpyruvate => Pyruvate. Nucleoside triphosphate + Pyruvate <=> NDP + Phosphoenolpyruvate (R02320, EC 2.7.1.40). Catalysed by pyruvate kinase: pyk.
* (S)-Malate <=> Fumarate. (S)-Malate <=> Fumarate + H2O (R01082, EC 4.2.1.2). Catalysed by fumarate hydratase, class II: K5O09_04170.
* (S)-Malate <=> Oxaloacetate. (S)-Malate + FAD <=> Oxaloacetate + FADH2 (R01257, EC 1.1.5.4). Catalysed by malate dehydrogenase (quinone): mqo (K5O09_13605).
* (S)-Lactate <=> Pyruvate. (S)-Lactate + NAD+ <=> Pyruvate + NADH + H+ (R00703, EC 1.1.1.27). Catalysed by L-lactate dehydrogenase: K5O09_11510.
* Acetaldehyde <=> Acetyl-CoA. Acetaldehyde + CoA + NAD+ <=> Acetyl-CoA + NADH + H+ (R00228, EC 1.2.1.10). Catalysed by acetaldehyde dehydrogenase / alcohol dehydrogenase: adhE (K5O09_04650).
* Acetaldehyde <=> Acetate. Acetaldehyde + NADP+ + H2O <=> Acetate + NADPH + H+ (R00711, EC 1.2.1.-). Catalysed by aldehyde dehydrogenase: K5O09_06275.
* Ethanol <=> Acetaldehyde. Ethanol + NAD+ <=> Acetaldehyde + NADH + H+ (R00754, EC 1.1.1.1). Catalysed by acetaldehyde dehydrogenase / alcohol dehydrogenase: adhE; alcohol dehydrogenase, propanol-preferring: K5O09_07735, adhP (K5O09_13615), K5O09_13790.
* (R)-S-Lactoylglutathione => (R)-Lactate. (R)-S-Lactoylglutathione + H2O <=> Glutathione + (R)-Lactate (R01736, EC 3.1.2.6). Catalysed by hydroxyacylglutathione hydrolase: K5O09_10255.

[Modules complete in this genome]
* Phosphate acetyltransferase-acetate kinase pathway, acetyl-CoA => acetate (M00579)
* Pyruvate oxidation, pyruvate => acetyl-CoA (M00307)
